One subsystem of 585538.3 (emmamglass/PATHGENN), a genome-scale metabolic model of Helicobacter pylori 83: 3 reactions and 2 genes.
The model file names no subsystems; reactions are grouped by the subsystem or pathway that their identifiers have in BiGG, VMH, KEGG or MetaCyc, so a group may be only a fragment of its pathway.
Identifiers like hmr:Hipma_0927 are KEGG genes, often of other species, which seem to stand in for this genome's matching genes.

- Plasmenylethanolamine + H2O <=> Aminoethanol + 2-Acyl-1-(1-alkenyl)-sn-glycero-3-phosphate + H+ in the cytosol. R07385 (EC 3.1.4.4), encoded by hmr:Hipma_0927.
- 1-Radyl-2-acyl-sn-glycero-3-phosphocholine + H2O <=> 1-Alkyl-sn-glycero-3-phosphocholine + Carboxylic acid + H+ in the cytosol. Plasmanylcholine 2-acylhydrolase (EC 3.1.1.4), encoded by hpx:HMPREF0462_0920.
- H2O + Plasmenylethanolamine <=> 1-Alkenylglycerophosphoethanolamine + Carboxylic acid + H+ in the cytosol. Plasmenylethanolamine 2-acylhydrolase (EC 3.1.1.4), encoded by hpx:HMPREF0462_0920.

Genes: hmr:Hipma_0927, hpx:HMPREF0462_0920

Subsystem: Ether lipid metabolism